Biosynthesis of secondary metabolites - Streptomyces sp. CdTB01 (part 3 of 3)
KEGG pathway scx01110
Organism: Streptomyces sp. CdTB01 (Prokaryotes > Bacteria > Actinomycetota > Streptomyces)
Projected from a reference pathway through KEGG orthologs, so not all of it need apply to this organism.

Further reactions:
Phosphatidate <=> CDP-diacylglycerol. CTP + Phosphatidate <=> Diphosphate + CDP-diacylglycerol (R01799, EC 2.7.7.41). Catalysed by phosphatidate cytidylyltransferase: AS200_13990.
Phosphatidate <=> 1-Acyl-sn-glycerol 3-phosphate. Phosphatidate + CoA <=> 1-Acyl-sn-glycerol 3-phosphate + Acyl-CoA (R02241, EC 2.3.1.51). Catalysed by 1-acyl-sn-glycerol-3-phosphate acyltransferase: AS200_32280, AS200_34535, AS200_35785, AS200_37565.
Phosphatidylcholine <=> 1,2-Diacyl-sn-glycerol. Phosphatidylcholine + H2O <=> 1,2-Diacyl-sn-glycerol + Choline phosphate (R01312, EC 3.1.4.3). Catalysed by phospholipase C: AS200_07245, AS200_09335, AS200_09555.
Links Triacylglycerol and 1,2-Diacyl-sn-glycerol. Triacylglycerol + CoA <=> 1,2-Diacyl-sn-glycerol + Acyl-CoA (R02251, EC 2.3.1.20). Catalysed by wax synthase / diacylglycerol O-acyltransferase: AS200_08010.
Phosphatidylethanolamine <=> 1,2-Diacyl-sn-glycerol. Phosphatidylethanolamine + H2O <=> 1,2-Diacyl-sn-glycerol + Ethanolamine phosphate (R02052, EC 3.1.4.3). Catalysed by phospholipase C: AS200_07245, AS200_09335, AS200_09555.
ADP <=> ATP. ATP + NDP <=> ADP + Nucleoside triphosphate (R00331, EC 2.7.4.6). Catalysed by nucleoside-diphosphate kinase: AS200_29395.
L-Ornithine <=> L-Glutamate 5-semialdehyde. L-Ornithine + 2-Oxoglutarate <=> L-Glutamate 5-semialdehyde + L-Glutamate (R00667, EC 2.6.1.13). Catalysed by ornithine--oxo-acid transaminase: AS200_08965, rocD (AS200_37585).
L-Glutamate 5-semialdehyde <=> L-Glutamyl 5-phosphate. L-Glutamate 5-semialdehyde + Orthophosphate + NADP+ <=> L-Glutamyl 5-phosphate + NADPH + H+ (R03313, EC 1.2.1.41). Catalysed by glutamate-5-semialdehyde dehydrogenase: AS200_02890, AS200_29520.
N-Acetyl-L-glutamate 5-semialdehyde <=> N-Acetyl-L-glutamate 5-phosphate. N-Acetyl-L-glutamate 5-semialdehyde + Orthophosphate + NADP+ <=> N-Acetyl-L-glutamate 5-phosphate + NADPH + H+ (R03443, EC 1.2.1.38). Catalysed by N-acetyl-gamma-glutamyl-phosphate reductase: AS200_35695.
N-Methylputrescine <=> 1-Methylpyrrolinium. N-Methylputrescine + Oxygen + H+ <=> 1-Methylpyrrolinium + Hydrogen peroxide + Ammonia (R04027, EC 1.4.3.21). Catalysed by primary-amine oxidase: AS200_11865.
S-Adenosylmethioninamine + Putrescine <=> Spermidine. S-Adenosylmethioninamine + Putrescine <=> 5'-Methylthioadenosine + Spermidine (R01920, EC 2.5.1.16). Catalysed by spermidine synthase: AS200_22530.
sn-Glycerol 3-phosphate <=> Glycerone phosphate. sn-Glycerol 3-phosphate + NAD+ <=> Glycerone phosphate + NADH + H+ (R00842, EC 1.1.1.94). Catalysed by glycerol-3-phosphate dehydrogenase (NAD(P)+): AS200_15585.
sn-Glycerol 3-phosphate <=> Glycerone phosphate. sn-Glycerol 3-phosphate + NADP+ <=> Glycerone phosphate + NADPH + H+ (R00844, EC 1.1.1.94). Catalysed by glycerol-3-phosphate dehydrogenase (NAD(P)+): AS200_15585.
sn-Glycerol 3-phosphate <=> Glycerone phosphate. sn-Glycerol 3-phosphate + FAD <=> Glycerone phosphate + FADH2 (R00848, EC 1.1.5.3). Catalysed by glycerol-3-phosphate dehydrogenase: AS200_02390, AS200_19910, AS200_35165.
D-Ribulose 5-phosphate <=> D-Xylulose 5-phosphate (R01529, EC 5.1.3.1). Catalysed by ribulose-phosphate 3-epimerase: AS200_36335.
2-Polyprenyl-6-methoxy-1,4-benzoquinone <=> 2-Polyprenyl-3-methyl-6-methoxy-1,4-benzoquinone. 2-Polyprenyl-6-methoxy-1,4-benzoquinone + S-Adenosyl-L-methionine <=> 2-Polyprenyl-3-methyl-6-methoxy-1,4-benzoquinone + S-Adenosyl-L-homocysteine (R08774). Catalysed by demethylmenaquinone methyltransferase / 2-methoxy-6-polyprenyl-1,4-benzoquinol methylase: AS200_20975.
D-Fructose 6-phosphate <=> D-Fructose 1,6-bisphosphate. ATP + D-Fructose 6-phosphate <=> ADP + D-Fructose 1,6-bisphosphate (R00756, EC 2.7.1.11). Catalysed by ATP-dependent phosphofructokinase / diphosphate-dependent phosphofructokinase: AS200_16360, AS200_32295, AS200_37640, AS200_41315.
D-Fructose 1,6-bisphosphate <=> Glycerone phosphate + D-Glyceraldehyde 3-phosphate (R01068, EC 4.1.2.13). Catalysed by fructose-bisphosphate aldolase, class II: AS200_22510, AS200_39130; fructose-bisphosphate aldolase, class I: AS200_41310.
D-Glyceraldehyde 3-phosphate <=> Glycerone phosphate (R01015, EC 5.3.1.1). Catalysed by triosephosphate isomerase (TIM): AS200_33370.
D-Glyceraldehyde 3-phosphate <=> 3-Phospho-D-glyceroyl phosphate. D-Glyceraldehyde 3-phosphate + Orthophosphate + NAD+ <=> 3-Phospho-D-glyceroyl phosphate + NADH + H+ (R01061, EC 1.2.1.12). Catalysed by glyceraldehyde 3-phosphate dehydrogenase (phosphorylating): AS200_05395, AS200_33360, AS200_39330, AS200_39770.
D-Glyceraldehyde 3-phosphate + D-Fructose 6-phosphate <=> D-Erythrose 4-phosphate + D-Xylulose 5-phosphate. D-Fructose 6-phosphate + D-Glyceraldehyde 3-phosphate <=> D-Erythrose 4-phosphate + D-Xylulose 5-phosphate (R01067, EC 2.2.1.1). Catalysed by transketolase: AS200_00810, AS200_10030, AS200_10700, AS200_33455.
D-Glyceraldehyde 3-phosphate + Sedoheptulose 7-phosphate <=> D-Xylulose 5-phosphate + D-Ribose 5-phosphate. Sedoheptulose 7-phosphate + D-Glyceraldehyde 3-phosphate <=> D-Ribose 5-phosphate + D-Xylulose 5-phosphate (R01641, EC 2.2.1.1). Catalysed by transketolase: AS200_00810, AS200_10030, AS200_10700, AS200_33455.
D-Ribose 5-phosphate <=> 5-Phospho-alpha-D-ribose 1-diphosphate. ATP + D-Ribose 5-phosphate <=> AMP + 5-Phospho-alpha-D-ribose 1-diphosphate (R01049, EC 2.7.6.1). Catalysed by ribose-phosphate pyrophosphokinase: AS200_06490, AS200_26755.
D-Ribose 5-phosphate <=> D-Ribulose 5-phosphate (R01056, EC 5.3.1.6). Catalysed by ribose 5-phosphate isomerase B: AS200_29310, AS200_39155.
D-Glyceraldehyde 3-phosphate + Sedoheptulose 7-phosphate <=> D-Erythrose 4-phosphate + D-Fructose 6-phosphate. Sedoheptulose 7-phosphate + D-Glyceraldehyde 3-phosphate <=> D-Erythrose 4-phosphate + D-Fructose 6-phosphate (R08575, EC 2.2.1.2). Catalysed by transaldolase: AS200_00815, AS200_10035, AS200_33450.
D-Fructose 6-phosphate <=> D-Fructose 1,6-bisphosphate. D-Fructose 1,6-bisphosphate + H2O <=> D-Fructose 6-phosphate + Orthophosphate (R00762, EC 3.1.3.11). Catalysed by fructose-1,6-bisphosphatase II: AS200_18565.
D-Fructose 6-phosphate <=> D-Fructose 1,6-bisphosphate. Diphosphate + D-Fructose 6-phosphate <=> Orthophosphate + D-Fructose 1,6-bisphosphate (R00764, EC 2.7.1.90). Catalysed by ATP-dependent phosphofructokinase / diphosphate-dependent phosphofructokinase: AS200_16360, AS200_32295, AS200_37640, AS200_41315.
NDP-2-amino-4-oxo-2,6-dideoxy-D-galactose <=> NDP-2-amino-2,6-dideoxy-D-galactose (R11433). Catalysed by NDP-hexose 4-ketoreductase: AS200_17965.
L-2-Aminoadipate <=> 2-Oxoadipate. L-2-Aminoadipate + 2-Oxoglutarate <=> 2-Oxoadipate + L-Glutamate (R01939, EC 2.6.1.39). Catalysed by 2-aminoadipate transaminase: AS200_21360.
2-Oxoadipate <=> Glutaryl-CoA. 2-Oxoadipate + CoA + NAD+ <=> Glutaryl-CoA + CO2 + NADH + H+ (R01933, EC 1.2.1.-). Catalysed by dihydrolipoyl dehydrogenase: AS200_31970.
Glutaryl-CoA <=> Crotonoyl-CoA. Glutaryl-CoA + Electron-transferring flavoprotein <=> Crotonoyl-CoA + Reduced electron-transferring flavoprotein + CO2 (R02488, EC 1.3.8.6). Catalysed by glutaryl-CoA dehydrogenase: AS200_34610.
N6-(L-1,3-Dicarboxypropyl)-L-lysine <=> L-Lysine. N6-(L-1,3-Dicarboxypropyl)-L-lysine + NAD+ + H2O <=> L-Lysine + 2-Oxoglutarate + NADH + H+ (R00715, EC 1.5.1.7). Catalysed by saccharopine dehydrogenase (NAD+, L-lysine forming): AS200_10130.
Cephalosporin C <=> (7R)-7-(5-Carboxy-5-oxopentanoyl)aminocephalosporinate. Cephalosporin C + H2O + Oxygen <=> (7R)-7-(5-Carboxy-5-oxopentanoyl)aminocephalosporinate + Ammonia + Hydrogen peroxide (R07400, EC 1.4.3.3). Catalysed by D-amino-acid oxidase: AS200_09095, AS200_29990.
1-Deoxypentalenate <=> Pentalenate. 1-Deoxypentalenate + Reduced ferredoxin + Oxygen <=> Pentalenate + Oxidized ferredoxin + H2O (R10158, EC 1.14.15.11). Catalysed by pentalenic acid synthase: AS200_06365.
Indole <=> L-Tryptophan. L-Serine + Indole <=> L-Tryptophan + H2O (R00674, EC 4.2.1.20). Catalysed by tryptophan synthase alpha chain: AS200_32735; tryptophan synthase beta chain: AS200_32730.
Urea <=> Urea-1-carboxylate. ATP + Urea + HCO3- <=> ADP + Orthophosphate + Urea-1-carboxylate (R00774, EC 6.3.4.6). Catalysed by urea/guanidine carboxylase: AS200_35375.
Urea-1-carboxylate <=> CO2. Urea-1-carboxylate + H2O <=> 2 CO2 + 2 Ammonia (R00005, EC 3.5.1.54). Catalysed by allophanate hydrolase: AS200_35370.
L-Arginine <=> L-Citrulline. L-Arginine + H2O <=> L-Citrulline + Ammonia (R00552, EC 3.5.3.6). Catalysed by arginine deiminase: AS200_12540.
L-Arginine <=> Agmatine. L-Arginine <=> Agmatine + CO2 (R00566, EC 4.1.1.19). Catalysed by arginine decarboxylase: AS200_05110, AS200_41030.
Agmatine <=> N-Carbamoylputrescine. Agmatine + H2O <=> N-Carbamoylputrescine + Ammonia (R01416, EC 3.5.3.12). Catalysed by agmatine deiminase: AS200_15790.
Propanoyl-CoA <=> (S)-Methylmalonyl-CoA. ATP + Propanoyl-CoA + HCO3- <=> ADP + Orthophosphate + (S)-Methylmalonyl-CoA (R01859, EC 6.4.1.3). Catalysed by propionyl-CoA carboxylase beta subunit: AS200_39320; acetyl-CoA/propionyl-CoA/long-chain acyl-CoA carboxylase, biotin carboxylase, biotin carboxyl carrier protein: AS200_19135; propionyl-CoA/long-chain acyl-CoA carboxylase carboxyl transferase subunit: AS200_19115; acyl-CoA carboxylase epsilon subunit: AS200_19120.
Prephenate <=> 3-(4-Hydroxyphenyl)pyruvate. Prephenate + NAD+ <=> 3-(4-Hydroxyphenyl)pyruvate + CO2 + NADH + H+ (R01728, EC 1.3.1.12). Catalysed by prephenate dehydrogenase: AS200_34525.
Demethylphosphinothricin <=> N-Acetyldemethylphosphinothricin. Demethylphosphinothricin + Acetyl-CoA <=> N-Acetyldemethylphosphinothricin + CoA (R08871, EC 2.3.1.183). Catalysed by phosphinothricin acetyltransferase: AS200_26305.
N-Acetylphosphinothricin <=> L-Phosphinothricin. Acetyl-CoA + L-Phosphinothricin <=> CoA + N-Acetylphosphinothricin (R08938, EC 2.3.1.183). Catalysed by phosphinothricin acetyltransferase: AS200_26305.
Isocitrate <=> Oxalosuccinate. Isocitrate + NADP+ <=> Oxalosuccinate + NADPH + H+ (R01899, EC 1.1.1.42). Catalysed by isocitrate dehydrogenase: AS200_08195.
Oxalosuccinate <=> 2-Oxoglutarate. Oxalosuccinate <=> 2-Oxoglutarate + CO2 (R00268, EC 1.1.1.42). Catalysed by isocitrate dehydrogenase: AS200_08195.
(S)-Malate <=> Fumarate. (S)-Malate <=> Fumarate + H2O (R01082, EC 4.2.1.2). Catalysed by fumarate hydratase, class I: AS200_18580; fumarate hydratase, class II: aspA (AS200_18585).
D-Glucose 1-phosphate <=> alpha-D-Glucose 6-phosphate (R00959, EC 5.4.2.2). Catalysed by phosphoglucomutase: AS200_05520.
alpha-D-Glucose 6-phosphate <=> beta-D-Glucose 6-phosphate (R02739, EC 5.3.1.9). Catalysed by glucose-6-phosphate isomerase: AS200_10050, AS200_33390.
beta-D-Glucose 6-phosphate <=> D-Glucono-1,5-lactone 6-phosphate. beta-D-Glucose 6-phosphate + NADP+ <=> D-Glucono-1,5-lactone 6-phosphate + NADPH + H+ (R02736, EC 1.1.1.363, 1.1.1.49). Catalysed by glucose-6-phosphate 1-dehydrogenase: AS200_10040, AS200_33445.
D-Glucono-1,5-lactone 6-phosphate <=> 6-Phospho-D-gluconate. D-Glucono-1,5-lactone 6-phosphate + H2O <=> 6-Phospho-D-gluconate (R02035, EC 3.1.1.31). Catalysed by 6-phosphogluconolactonase: AS200_33435; 6-phosphogluconolactonase: AS200_06670.
6-Phospho-D-gluconate <=> D-Ribulose 5-phosphate. 6-Phospho-D-gluconate + NADP+ <=> D-Ribulose 5-phosphate + CO2 + NADPH + H+ (R01528, EC 1.1.1.44). Catalysed by 6-phosphogluconate dehydrogenase: AS200_08050, AS200_10055, AS200_23435, AS200_39335.
6-Phospho-D-gluconate <=> D-Ribulose 5-phosphate. 6-Phospho-D-gluconate + NAD+ <=> D-Ribulose 5-phosphate + CO2 + NADH + H+ (R10221, EC 1.1.1.343). Catalysed by 6-phosphogluconate dehydrogenase: AS200_08050, AS200_10055, AS200_23435, AS200_39335.
beta-D-Glucose 6-phosphate <=> D-Glucono-1,5-lactone 6-phosphate. beta-D-Glucose 6-phosphate + NAD+ <=> D-Glucono-1,5-lactone 6-phosphate + NADH + H+ (R10907, EC 1.1.1.363). Catalysed by glucose-6-phosphate 1-dehydrogenase: AS200_10040, AS200_33445.
alpha-D-Glucose 6-phosphate <=> beta-D-Fructose 6-phosphate (R02740, EC 5.3.1.9). Catalysed by glucose-6-phosphate isomerase: AS200_10050, AS200_33390.
alpha-D-Glucose 6-phosphate <=> D-Fructose 6-phosphate (R13199, EC 5.3.1.9). Catalysed by glucose-6-phosphate isomerase: AS200_10050, AS200_33390.
D-Glucose 1-phosphate <=> D-Glucose 6-phosphate (R08639, EC 5.4.2.2). Catalysed by phosphoglucomutase: AS200_05520.
D-Glucose 6-phosphate <=> D-Glucose. ATP + D-Glucose <=> ADP + D-Glucose 6-phosphate (R00299, EC 2.7.1.2). Catalysed by glucokinase: AS200_11190, AS200_25405, AS200_32260, AS200_38440.
D-Glucono-1,5-lactone <=> D-Gluconic acid. D-Glucono-1,5-lactone + H2O <=> D-Gluconic acid (R01519, EC 3.1.1.17). Catalysed by gluconolactonase: AS200_17275.
D-Gluconic acid <=> 6-Phospho-D-gluconate. ATP + D-Gluconic acid <=> ADP + 6-Phospho-D-gluconate (R01737, EC 2.7.1.12). Catalysed by gluconokinase: AS200_35035, AS200_42765.
D-Glucose 6-phosphate <=> D-Fructose 6-phosphate (R00771, EC 5.3.1.9). Catalysed by glucose-6-phosphate isomerase: AS200_10050, AS200_33390.
D-Glucose 6-phosphate <=> 1D-myo-Inositol 3-phosphate (R07324, EC 5.5.1.4). Catalysed by myo-inositol-1-phosphate synthase: AS200_23545.
1D-myo-Inositol 3-phosphate <=> myo-Inositol. 1D-myo-Inositol 3-phosphate + H2O <=> myo-Inositol + Orthophosphate (R01187, EC 3.1.3.25). Catalysed by myo-inositol-1(or 4)-monophosphatase: AS200_03410, AS200_12750, AS200_37635.
myo-Inositol <=> 2,4,6/3,5-Pentahydroxycyclohexanone. myo-Inositol + NAD+ <=> 2,4,6/3,5-Pentahydroxycyclohexanone + NADH + H+ (R01183, EC 1.1.1.18). Catalysed by myo-inositol 2-dehydrogenase / D-chiro-inositol 1-dehydrogenase: AS200_08410, AS200_08430, AS200_11200.
Starch <=> D-Glucose 1-phosphate. Starch + Orthophosphate <=> Amylose + D-Glucose 1-phosphate (R02111, EC 2.4.1.1). Catalysed by glycogen phosphorylase: AS200_16260; 4-alpha-glucanotransferase: AS200_29070.
Starch <=> Maltose + Dextrin. Starch <=> Dextrin + Maltose (R02112, EC 3.2.1.1). Catalysed by alpha-amylase: AS200_31700, AS200_31705; maltose alpha-D-glucosyltransferase / alpha-amylase: AS200_16275, AS200_41170.
Maltodextrin <=> Maltose. Maltodextrin + H2O <=> Maltose (R11262, EC 3.2.1.1). Catalysed by alpha-amylase: AS200_31700, AS200_31705; maltose alpha-D-glucosyltransferase / alpha-amylase: AS200_16275, AS200_41170.
L-Homoserine <=> O-Succinyl-L-homoserine. Succinyl-CoA + L-Homoserine <=> CoA + O-Succinyl-L-homoserine (R01777, EC 2.3.1.46). Catalysed by homoserine O-acetyltransferase/O-succinyltransferase: AS200_42935.
O-Succinyl-L-homoserine <=> Succinate + L-Cystathionine. O-Succinyl-L-homoserine + L-Cysteine <=> L-Cystathionine + Succinate (R03260, EC 2.5.1.48). Catalysed by cystathionine gamma-synthase: AS200_18930.
Succinate <=> Succinyl-CoA. ATP + Succinate + CoA <=> ADP + Orthophosphate + Succinyl-CoA (R00405, EC 6.2.1.5). Catalysed by succinyl-CoA synthetase alpha subunit: AS200_10280, AS200_19720; succinyl-CoA synthetase beta subunit: AS200_10285, AS200_19725.
Succinate <=> Fumarate. Quinone + Succinate <=> Hydroquinone + Fumarate (R02164, EC 1.3.5.1). Catalysed by succinate dehydrogenase flavoprotein subunit: sdhA (AS200_07725), sdhA (AS200_18355), AS200_19435; succinate dehydrogenase iron-sulfur subunit: AS200_07720, AS200_18360, AS200_19440; succinate dehydrogenase cytochrome b subunit: AS200_07730, AS200_19425; succinate dehydrogenase membrane anchor subunit: AS200_19430.
L-Threonine <=> Glycine. L-Threonine <=> Glycine + Acetaldehyde (R00751, EC 4.1.2.48). Catalysed by threonine aldolase: AS200_38365.
L-Threonine <=> 2-Oxobutanoate. L-Threonine <=> 2-Oxobutanoate + Ammonia (R00996, EC 4.3.1.19). Catalysed by threonine dehydratase: AS200_18910, AS200_40845.
gamma-Carotene <=> Chlorobactene. gamma-Carotene + 2 Acceptor <=> Chlorobactene + 2 Reduced acceptor (R07541, EC 1.3.99.39). Catalysed by carotenoid phi-ring synthase / carotenoid chi-ring synthase: AS200_41705.
Penicillin <=> 6-Aminopenicillanate. Penicillin + H2O <=> Carboxylate + 6-Aminopenicillanate (R02170, EC 3.5.1.11). Catalysed by penicillin G amidase: AS200_26415.
Penicillin <=> Penicilloic acid. Penicillin + H2O <=> Penicilloic acid (R06363, EC 3.5.2.6). Catalysed by beta-lactamase class A: AS200_29955.
Fe-coproporphyrin III <=> Coproporphyrin III. Fe-coproporphyrin III + 2 H+ <=> Coproporphyrin III + Fe2+ (R11329, EC 4.99.1.9). Catalysed by protoporphyrin/coproporphyrin ferrochelatase: AS200_02960, AS200_12755.
Aminofructose 6-phosphate <=> Iminoerythrose 4-phosphate. Aminofructose 6-phosphate + D-Ribose 5-phosphate <=> Iminoerythrose 4-phosphate + Sedoheptulose 7-phosphate (R06590, EC 2.2.1.1). Catalysed by transketolase: AS200_00810, AS200_10030, AS200_10700, AS200_33455.
Cadaverine <=> 5-Aminopentanal. Cadaverine + H2O + Oxygen <=> 5-Aminopentanal + Ammonia + Hydrogen peroxide (R06740, EC 1.4.3.21). Catalysed by primary-amine oxidase: AS200_11865.
AMP <=> ADP. ATP + AMP <=> 2 ADP (R00127, EC 2.7.4.3). Catalysed by adenylate kinase: AS200_20185.
IMP <=> 1-(5'-Phosphoribosyl)-5-formamido-4-imidazolecarboxamide. IMP + H2O <=> 1-(5'-Phosphoribosyl)-5-formamido-4-imidazolecarboxamide (R01127, EC 3.5.4.10). Catalysed by phosphoribosylaminoimidazolecarboxamide formyltransferase / IMP cyclohydrolase: purH (AS200_19695).
IMP <=> Xanthosine 5'-phosphate. IMP + NAD+ + H2O <=> Xanthosine 5'-phosphate + NADH + H+ (R01130, EC 1.1.1.205). Catalysed by IMP dehydrogenase: AS200_19920, AS200_19925.
Xanthosine 5'-phosphate <=> Xanthine. Xanthosine 5'-phosphate + Diphosphate <=> Xanthine + 5-Phospho-alpha-D-ribose 1-diphosphate (R02142, EC 2.4.2.8). Catalysed by hypoxanthine phosphoribosyltransferase: AS200_21800.
Xanthosine 5'-phosphate <=> Xanthosine. Xanthosine 5'-phosphate + H2O <=> Xanthosine + Orthophosphate (R02719, EC 3.1.3.5). Catalysed by 5'-nucleotidase: AS200_24735; 5'-nucleotidase: AS200_28155.
Xanthosine <=> Xanthine. Xanthosine + Orthophosphate <=> Xanthine + alpha-D-Ribose 1-phosphate (R02297, EC 2.4.2.1). Catalysed by purine-nucleoside phosphorylase: AS200_19160.
Sulfate <=> Adenylyl sulfate. ATP + Sulfate <=> Diphosphate + Adenylyl sulfate (R00529, EC 2.7.7.4). Catalysed by sulfate adenylyltransferase subunit 1: AS200_01135, AS200_11775, AS200_12515; sulfate adenylyltransferase subunit 2: AS200_01130, AS200_11770, AS200_12510.
L-Asparagine <=> L-Aspartate. ATP + L-Aspartate + L-Glutamine + H2O <=> AMP + Diphosphate + L-Asparagine + L-Glutamate (R00578, EC 6.3.5.4). Catalysed by asparagine synthase (glutamine-hydrolysing): AS200_04670, AS200_04920, AS200_25105, AS200_41495.
Ethanol <=> Acetaldehyde. Ethanol + NADP+ <=> Acetaldehyde + NADPH + H+ (R00746, EC 1.1.1.2). Catalysed by alcohol dehydrogenase (NADP+): AS200_19035.
Ethanol <=> Acetaldehyde. Ethanol + NAD+ <=> Acetaldehyde + NADH + H+ (R00754, EC 1.1.1.1). Catalysed by S-(hydroxymethyl)glutathione dehydrogenase / alcohol dehydrogenase: AS200_31190, AS200_34865; alcohol dehydrogenase, propanol-preferring: AS200_28700, AS200_39825, AS200_40095, AS200_40750.
5-Phosphoribosylamine <=> 5-Phospho-alpha-D-ribose 1-diphosphate. 5-Phosphoribosylamine + Diphosphate + L-Glutamate <=> L-Glutamine + 5-Phospho-alpha-D-ribose 1-diphosphate + H2O (R01072, EC 2.4.2.14). Catalysed by amidophosphoribosyltransferase: AS200_24355.
L-Leucine <=> 4-Methyl-2-oxopentanoate. L-Leucine + 2-Oxoglutarate <=> 4-Methyl-2-oxopentanoate + L-Glutamate (R01090, EC 2.6.1.42). Catalysed by branched-chain amino acid aminotransferase: AS200_15810, AS200_35920.
Butanoyl-CoA <=> Crotonoyl-CoA. Butanoyl-CoA + FAD <=> FADH2 + Crotonoyl-CoA (R01175, EC 1.3.8.7). Catalysed by acyl-CoA dehydrogenase: AS200_02860, AS200_02865, AS200_25190, AS200_34955.
alpha-D-Glucose <=> beta-D-Glucose (R01602, EC 5.1.3.3). Catalysed by aldose 1-epimerase: AS200_22520, AS200_30535, AS200_30635.
beta-D-Glucose <=> beta-D-Glucose 6-phosphate. ATP + beta-D-Glucose <=> ADP + beta-D-Glucose 6-phosphate (R01600, EC 2.7.1.2). Catalysed by glucokinase: AS200_11190, AS200_25405, AS200_32260, AS200_38440.
beta-D-Glucose <=> beta-D-Glucose 6-phosphate. Polyphosphate + beta-D-Glucose <=> Polyphosphate + beta-D-Glucose 6-phosphate (R02187, EC 2.7.1.63). Catalysed by polyphosphate glucokinase: AS200_18530.
Apo-[acyl-carrier protein] <=> Acyl-carrier protein. CoA + Apo-[acyl-carrier protein] <=> Adenosine 3',5'-bisphosphate + Acyl-carrier protein (R01625, EC 2.7.8.7). Catalysed by holo-[acyl-carrier protein] synthase: AS200_20095; enterobactin synthetase component D / holo-[acyl-carrier protein] synthase: AS200_09885.
alpha-D-Glucose <=> alpha-D-Glucose 6-phosphate. ATP + alpha-D-Glucose <=> ADP + alpha-D-Glucose 6-phosphate (R01786, EC 2.7.1.2). Catalysed by glucokinase: AS200_11190, AS200_25405, AS200_32260, AS200_38440.
(S)-3-Hydroxybutanoyl-CoA <=> Acetoacetyl-CoA. (S)-3-Hydroxybutanoyl-CoA + NAD+ <=> Acetoacetyl-CoA + NADH + H+ (R01975, EC 1.1.1.35). Catalysed by 3-hydroxyacyl-CoA dehydrogenase / enoyl-CoA hydratase / 3-hydroxybutyryl-CoA epimerase: AS200_09140.
alpha-D-Glucose <=> alpha-D-Glucose 6-phosphate. Polyphosphate + alpha-D-Glucose <=> Polyphosphate + alpha-D-Glucose 6-phosphate (R02189, EC 2.7.1.63). Catalysed by polyphosphate glucokinase: AS200_18530.
N-Acetylornithine <=> N-Acetyl-L-glutamate 5-semialdehyde. N-Acetylornithine + 2-Oxoglutarate <=> N-Acetyl-L-glutamate 5-semialdehyde + L-Glutamate (R02283, EC 2.6.1.11). Catalysed by acetylornithine/N-succinyldiaminopimelate aminotransferase: AS200_35710.
Prunasin <=> Mandelonitrile. Prunasin + H2O <=> Mandelonitrile + D-Glucose (R02558, EC 3.2.1.21). Catalysed by beta-glucosidase: AS200_13765, AS200_15765, AS200_27590, AS200_30630; beta-glucosidase: AS200_10210, AS200_28365, AS200_29875, AS200_34170.
Long-chain alcohol <=> Wax ester. Long-chain acyl-CoA + Long-chain alcohol <=> CoA + Wax ester (R13459, EC 2.3.1.75). Catalysed by wax synthase / diacylglycerol O-acyltransferase: AS200_08010.
Prunasin <=> Amygdalin. Prunasin + D-Glucose <=> Amygdalin + H2O (R02985, EC 3.2.1.21). Catalysed by beta-glucosidase: AS200_13765, AS200_15765, AS200_27590, AS200_30630; beta-glucosidase: AS200_10210, AS200_28365, AS200_29875, AS200_34170.
(S)-3-Hydroxybutanoyl-CoA <=> Crotonoyl-CoA. (S)-3-Hydroxybutanoyl-CoA <=> Crotonoyl-CoA + H2O (R03026, EC 4.2.1.17). Catalysed by enoyl-CoA hydratase: AS200_16185; 3-hydroxyacyl-CoA dehydrogenase / enoyl-CoA hydratase / 3-hydroxybutyryl-CoA epimerase: AS200_09140.
(S)-2-Methylbutanoyl-CoA <=> 2-Methylbut-2-enoyl-CoA. (S)-2-Methylbutanoyl-CoA + Acceptor <=> 2-Methylbut-2-enoyl-CoA + Reduced acceptor (R03172, EC 1.3.8.5, 1.3.8.7). Catalysed by acyl-CoA dehydrogenase: AS200_02860, AS200_02865, AS200_25190, AS200_34955; short-chain 2-methylacyl-CoA dehydrogenase: AS200_28470.
Links (S)-2-Methylbutanoyl-CoA and CoA. (S)-2-Methylbutanoyl-CoA + Enzyme N6-(dihydrolipoyl)lysine <=> CoA + [Dihydrolipoyllysine-residue (2-methylpropanoyl)transferase] S-(2-methylbutanoyl)dihydrolipoyllysine (R03174, EC 2.3.1.168). Catalysed by 2-oxoisovalerate dehydrogenase E2 component (dihydrolipoyl transacylase): AS200_23120, AS200_23185.
5-Phosphoribosylamine <=> 5'-Phosphoribosylglycinamide. ATP + 5-Phosphoribosylamine + Glycine <=> ADP + Orthophosphate + 5'-Phosphoribosylglycinamide (R04144, EC 6.3.4.13). Catalysed by phosphoribosylamine---glycine ligase: AS200_24270.
5'-Phosphoribosylglycinamide <=> 5'-Phosphoribosyl-N-formylglycinamide. 10-Formyltetrahydrofolate + 5'-Phosphoribosylglycinamide <=> Tetrahydrofolate + 5'-Phosphoribosyl-N-formylglycinamide (R04325, EC 2.1.2.2). Catalysed by phosphoribosylglycinamide formyltransferase 1: AS200_19700.
5'-Phosphoribosyl-N-formylglycinamide <=> 2-(Formamido)-N1-(5'-phosphoribosyl)acetamidine. ATP + 5'-Phosphoribosyl-N-formylglycinamide + L-Glutamine + H2O <=> ADP + Orthophosphate + 2-(Formamido)-N1-(5'-phosphoribosyl)acetamidine + L-Glutamate (R04463, EC 6.3.5.3). Catalysed by phosphoribosylformylglycinamidine synthase subunit PurS: AS200_24330; phosphoribosylformylglycinamidine synthase subunit PurQ / glutaminase: AS200_24335; phosphoribosylformylglycinamidine synthase subunit PurL: AS200_24340.
2-(Formamido)-N1-(5'-phosphoribosyl)acetamidine <=> Aminoimidazole ribotide. ATP + 2-(Formamido)-N1-(5'-phosphoribosyl)acetamidine <=> ADP + Orthophosphate + Aminoimidazole ribotide (R04208, EC 6.3.3.1). Catalysed by phosphoribosylformylglycinamidine cyclo-ligase: AS200_24360.
Aminoimidazole ribotide <=> 5-Carboxyamino-1-(5-phospho-D-ribosyl)imidazole. ATP + Aminoimidazole ribotide + HCO3- <=> ADP + Orthophosphate + 5-Carboxyamino-1-(5-phospho-D-ribosyl)imidazole (R07404, EC 6.3.4.18). Catalysed by 5-(carboxyamino)imidazole ribonucleotide synthase: AS200_27150.
5-Carboxyamino-1-(5-phospho-D-ribosyl)imidazole <=> 1-(5-Phospho-D-ribosyl)-5-amino-4-imidazolecarboxylate (R07405, EC 5.4.99.18). Catalysed by 5-(carboxyamino)imidazole ribonucleotide mutase: AS200_27155.
1-(5-Phospho-D-ribosyl)-5-amino-4-imidazolecarboxylate <=> 1-(5'-Phosphoribosyl)-5-amino-4-(N-succinocarboxamide)-imidazole. ATP + 1-(5-Phospho-D-ribosyl)-5-amino-4-imidazolecarboxylate + L-Aspartate <=> ADP + Orthophosphate + 1-(5'-Phosphoribosyl)-5-amino-4-(N-succinocarboxamide)-imidazole (R04591, EC 6.3.2.6). Catalysed by phosphoribosylaminoimidazole-succinocarboxamide synthase: AS200_24285.
1-(5'-Phosphoribosyl)-5-amino-4-(N-succinocarboxamide)-imidazole <=> 1-(5'-Phosphoribosyl)-5-amino-4-imidazolecarboxamide. 1-(5'-Phosphoribosyl)-5-amino-4-(N-succinocarboxamide)-imidazole <=> Fumarate + 1-(5'-Phosphoribosyl)-5-amino-4-imidazolecarboxamide (R04559, EC 4.3.2.2). Catalysed by adenylosuccinate lyase: AS200_01360, AS200_37410.
1-(5'-Phosphoribosyl)-5-amino-4-imidazolecarboxamide <=> 1-(5'-Phosphoribosyl)-5-formamido-4-imidazolecarboxamide. 10-Formyltetrahydrofolate + 1-(5'-Phosphoribosyl)-5-amino-4-imidazolecarboxamide <=> Tetrahydrofolate + 1-(5'-Phosphoribosyl)-5-formamido-4-imidazolecarboxamide (R04560, EC 2.1.2.3). Catalysed by phosphoribosylaminoimidazolecarboxamide formyltransferase / IMP cyclohydrolase: purH.
(2S,3S)-3-Hydroxy-2-methylbutanoyl-CoA <=> 2-Methylacetoacetyl-CoA. (2S,3S)-3-Hydroxy-2-methylbutanoyl-CoA + NAD+ <=> 2-Methylacetoacetyl-CoA + NADH + H+ (R04203, EC 1.1.1.35). Catalysed by 3-hydroxyacyl-CoA dehydrogenase / enoyl-CoA hydratase / 3-hydroxybutyryl-CoA epimerase: AS200_09140.
(2S,3S)-3-Hydroxy-2-methylbutanoyl-CoA <=> 2-Methylbut-2-enoyl-CoA. (2S,3S)-3-Hydroxy-2-methylbutanoyl-CoA <=> 2-Methylbut-2-enoyl-CoA + H2O (R04204, EC 4.2.1.17). Catalysed by enoyl-CoA hydratase: AS200_16185; 3-hydroxyacyl-CoA dehydrogenase / enoyl-CoA hydratase / 3-hydroxybutyryl-CoA epimerase: AS200_09140.
2-Octaprenyl-6-methoxy-1,4-benzoquinone <=> 2-Octaprenyl-3-methyl-6-methoxy-1,4-benzoquinone. 2-Octaprenyl-6-methoxy-1,4-benzoquinone + S-Adenosyl-L-methionine <=> 2-Octaprenyl-3-methyl-6-methoxy-1,4-benzoquinone + S-Adenosyl-L-homocysteine (R04990). Catalysed by demethylmenaquinone methyltransferase / 2-methoxy-6-polyprenyl-1,4-benzoquinol methylase: AS200_20975.
Diplopterol <=> Squalene. Squalene + H2O <=> Diplopterol (R07323, EC 4.2.1.129). Catalysed by squalene-hopene/tetraprenyl-beta-curcumene cyclase: AS200_08990, AS200_35430.
Butanoyl-CoA <=> Crotonoyl-CoA. Butanoyl-CoA + NADP+ <=> Crotonoyl-CoA + NADPH + H+ (R09738, EC 1.3.1.86). Catalysed by crotonyl-CoA reductase: AS200_10820.
dTDP-6-deoxy-beta-L-talose <=> dTDP-L-rhamnose (R10279, EC 5.1.3.25). Catalysed by dTDP-L-rhamnose 4-epimerase: AS200_12105.
Very-long-chain acyl-CoA <=> Very-long-chain alpha-carboxyacyl-CoA. ATP + Very-long-chain acyl-CoA + HCO3- <=> ADP + Orthophosphate + Very-long-chain alpha-carboxyacyl-CoA (R13256, EC 6.4.1.-). Catalysed by acetyl-CoA/propionyl-CoA/long-chain acyl-CoA carboxylase, biotin carboxylase, biotin carboxyl carrier protein: AS200_19135; propionyl-CoA/long-chain acyl-CoA carboxylase carboxyl transferase subunit: AS200_19115; acyl-CoA carboxylase epsilon subunit: AS200_19120.
Bilirubin <=> Biliverdin. Bilirubin + Oxidised coenzyme F420-(gamma-Glu)n <=> Biliverdin + Reduced coenzyme F420-(gamma-Glu)n (R12481, EC 1.3.98.-). Catalysed by F420H(2)-dependent biliverdin reductase: AS200_22570.
Links Very-long-chain acyl-[acyl-carrier protein] and Very-long-chain trans-2-enoyl-[acyl-carrier protein]. Very-long-chain acyl-[acyl-carrier protein] + NAD+ <=> Very-long-chain trans-2-enoyl-[acyl-carrier protein] + NADH + H+ (R13265, EC 1.3.1.118). Catalysed by meromycolic acid enoyl-[acyl-carrier protein] reductase: AS200_34230.
UDP-glucose <=> D-Glucose 1-phosphate. UTP + D-Glucose 1-phosphate <=> Diphosphate + UDP-glucose (R00289, EC 2.7.7.9). Catalysed by UTP--glucose-1-phosphate uridylyltransferase: AS200_25530, AS200_26425, AS200_37170.
D-Fructose <=> D-Fructose 6-phosphate. ATP + D-Fructose <=> ADP + D-Fructose 6-phosphate (R00760, EC 2.7.1.4). Catalysed by fructokinase: AS200_33315.
Sucrose <=> D-Fructose. Sucrose + H2O <=> D-Fructose + D-Glucose (R00801, EC 3.2.1.20, 3.2.1.26). Catalysed by alpha-glucosidase: AS200_06640, AS200_09780, AS200_31690, AS200_33415, AS200_36715; beta-fructofuranosidase: AS200_30290.
UDP-glucose <=> alpha,alpha'-Trehalose 6-phosphate. UDP-glucose + alpha-D-Glucose 6-phosphate <=> UDP + alpha,alpha'-Trehalose 6-phosphate (R02737, EC 2.4.1.15). Catalysed by trehalose 6-phosphate synthase: AS200_25425.
alpha,alpha'-Trehalose 6-phosphate <=> alpha,alpha-Trehalose. alpha,alpha'-Trehalose 6-phosphate + H2O <=> alpha,alpha-Trehalose + Orthophosphate (R02778, EC 3.1.3.12). Catalysed by trehalose 6-phosphate phosphatase: AS200_25420.
(S)-3-Methyl-2-oxopentanoic acid + Enzyme N6-(lipoyl)lysine <=> [Dihydrolipoyllysine-residue (2-methylpropanoyl)transferase] S-(2-methylbutanoyl)dihydrolipoyllysine + CO2 (R04225, EC 1.2.4.4). Catalysed by 2-oxoisovalerate dehydrogenase E1 component subunit alpha: AS200_23130, AS200_23195; 2-oxoisovalerate dehydrogenase E1 component subunit beta: AS200_23125, AS200_23190.
Prephytoene diphosphate <=> all-trans-Phytoene + Diphosphate (R07270, EC 2.5.1.32). Catalysed by 15-cis-phytoene synthase: AS200_09005, AS200_41675.
Enzyme N6-(dihydrolipoyl)lysine + NAD+ <=> Enzyme N6-(lipoyl)lysine + NADH + H+ (R07618, EC 1.8.1.4). Catalysed by dihydrolipoyl dehydrogenase: AS200_31970.
Long-chain acyl-[acyl-carrier protein] + NAD+ <=> Long-chain trans-2-enoyl-[acyl-carrier protein] + NADH + H+ (R13261, EC 1.3.1.118). Catalysed by meromycolic acid enoyl-[acyl-carrier protein] reductase: AS200_34230.

Other genes on the map:
AS200_14345: nitric oxide synthase oxygenase [K00491; EC 1.14.14.47]
AS200_30115: pyruvate, phosphate dikinase [K01006; EC 2.7.9.1]
AS200_40215: pyruvate, phosphate dikinase [K01006; EC 2.7.9.1]
AS200_22015: acetylglutamate kinase [K05828; EC 2.7.2.17, 2.7.2.19]
AS200_22010: N-acetyl-gamma-glutamyl-phosphate reductase [K05829; EC 1.2.1.103, 1.2.1.106]

Modules complete in this genome:
Valine/isoleucine biosynthesis, pyruvate => valine / 2-oxobutanoate => isoleucine (M00019)
C10-C20 isoprenoid biosynthesis, bacteria (M00364)
C10-C20 isoprenoid biosynthesis, archaea (M00365)
Histidine biosynthesis, PRPP => histidine (M00026)
Pantothenate biosynthesis, valine/L-aspartate => pantothenate (M00119)
Threonine biosynthesis, aspartate => homoserine => threonine (M00018)
C5 isoprenoid biosynthesis, non-mevalonate pathway (M00096)
Lycopene biosynthesis, geranylgeranyl-PP => lycopene (M00097)
Leucine biosynthesis, 2-oxoisovalerate => 2-oxoisocaproate (M00432)
Siroheme biosynthesis, glutamyl-tRNA => siroheme (M00846)
dTDP-L-Rha biosynthesis, Glc-1P => dTDP-L-Rha (M00793)
Deferoxamine biosynthesis, lysine => deferoxamine E/B (M01053)
Ornithine-ammonia cycle (M00978)
